Naphthalene degradation in Staphylococcus aureus M1531
Subsystem of AGORA2 Staphylococcus aureus M1531, a genome-scale metabolic model of Staphylococcus aureus M1531, version 2.01. It holds 3 reactions and 1 gene.

1. salicylate,NADH:oxygen oxidoreductase, EC 1.14.13.1
   4-Hydroxymethylsalicylate + 2 H+ + NADH + O2 => 4-Hydroxymethylcatechol + CO2 + H2O + NAD+  (cytosol)
   Genes: UEG_RS14350

2. salicylate,NADH:oxygen oxidoreductase, EC 1.14.13.1
   2 H+ + m-Cresotic acid + NADH + O2 => 4-Methylcatechol + CO2 + H2O + NAD+  (cytosol)
   Genes: UEG_RS14350

3. salicylate,NADH:oxygen oxidoreductase, EC 1.14.13.1
   3-Methylsalicylate + 2 H+ + NADH + O2 => 3-Methylcatechol + CO2 + H2O + NAD+  (cytosol)
   Genes: UEG_RS14350